Path2Models BMID000000140264: Valine, leucine and isoleucine degradation
Organism: Escherichia coli O1:K1 / APEC
19 reactions and 20 genes.
The model assigns no subsystems; reactions are grouped by the KEGG pathway of their KEGG reaction, so a group may be only a fragment of its pathway. Arrows are two-way because the pipeline did not curate directions.

1. Acetyl-CoA:acetyl-CoA C-acetyltransferase (MNXR341_i), EC 2.3.1.16, 2.3.1.9
   CoA + acetoacetyl-CoA(4-) <=> 2 acetyl-CoA(4-)  (intracellular)
   Genes: APECO1_3662 or APECO1_4335 or APECO1_43352

2. acetyl-CoA:propanoyl-CoA 2-C-acetyltransferase (MNXR342_i), EC 2.3.1.16, 2.3.1.9
   CoA + 2-methylacetoacetyl-CoA(4-) <=> acetyl-CoA(4-) + propionyl-CoA(4-)  (intracellular)
   Genes: APECO1_2612 or APECO1_4224

3. 3-Hydroxyisopentyl-CoA hydro-lyase (MNXR5605_i), EC 4.2.1.17
   H2O + 3-methylbut-2-enoyl-CoA <=> 3-hydroxyisovaleryl-CoA  (intracellular)
   Genes: APECO1_2611 or APECO1_4225

4. (2S,3S)-3-Hydroxy-2-methylbutanoyl-CoA hydro-liase (MNXR1873_i), EC 4.2.1.17
   H2O + 2-methylbut-2-enoyl-CoA <=> (2S,3S)-3-hydroxy-2-methylbutanoyl-CoA(4-)  (intracellular)
   Genes: APECO1_2611 or APECO1_4225

5. (2S,3S)-3-hydroxy-2-methylbutanoyl-CoA:NAD+ oxidoreductase (MNXR2909_i), EC 1.1.1.178, 1.1.1.35
   H(+) + NADH(2-) + 2-methylacetoacetyl-CoA(4-) <=> (2S,3S)-3-hydroxy-2-methylbutanoyl-CoA(4-) + NAD(+)  (intracellular)
   Genes: APECO1_2611 or APECO1_4225

6. enzyme N6-(dihydrolipoyl)lysine:NAD+ oxidoreductase (MNXR60456_i), EC 1.8.1.4
   H(+) + NADH(2-) + Enzyme N6-(lipoyl)lysine <=> dihydrolipoylprotein + NAD(+)  (intracellular)
   Genes: APECO1_1869 or APECO1_2408 or APECO1_1352 or APECO1_1353 or APECO1_2409 or APECO1_2410 or APECO1_1870 or APECO1_1871

7. (S)-2-methylbutanoyl-CoA:enzyme N6-(dihydrolipoyl)lysine S-(2-methylbutanoyl)transferase (MNXR59455_i), EC 2.3.1.168
   dihydrolipoylprotein + 2-methylbutanoyl-CoA <=> CoA + [Dihydrolipoyllysine-residue (2-methylpropanoyl)transferase] S-(2-methylbutanoyl)dihydrolipoyllysine  (intracellular)
   Genes: APECO1_1869 or APECO1_2408

8. R07604 (MNXR60448_i), EC 1.2.4.4
   H(+) + [Dihydrolipoyllysine-residue (2-methylpropanoyl)transferase] S-(2-methylbutanoyl)dihydrolipoyllysine + Thiamine diphosphate <=> 2-Methyl-1-hydroxybutyl-TPP + Enzyme N6-(lipoyl)lysine  (intracellular)
   Genes: APECO1_1869 or APECO1_2408

9. R07603 (MNXR60447_i), EC 1.2.4.4
   2 H(+) + (S)-3-methyl-2-oxovalerate + Thiamine diphosphate <=> CO(2) + 2-Methyl-1-hydroxybutyl-TPP  (intracellular)
   Genes: APECO1_1869 or APECO1_2408

10. 3-Hydroxy-2-methylpropanoate:NAD+ oxidoreductase (MNXR2960_i), EC 1.1.1.31, 1.1.1.35
   3-hydroxy-2-isobutyrate + NAD(+) <=> H(+) + NADH(2-) + (S)-methylmalonate semialdehyde  (intracellular)
   Genes: APECO1_2611 or APECO1_4225

11. L-3-amino-isobutanoate:2-oxoglutarate aminotransferase (MNXR30457_i), EC 2.6.1.22
   2-oxoglutarate + (S)-3-aminoisobutyric acid zwitterion <=> L-glutamate + (S)-methylmalonate semialdehyde  (intracellular)
   Genes: APECO1_3858

12. L-Valine:2-oxoglutarate aminotransferase (MNXR32586_i), EC 2.6.1.42, 2.6.1.6
   3-methyl-2-oxobutanoate + L-glutamate <=> L-valine zwitterion + 2-oxoglutarate  (intracellular)
   Genes: APECO1_2701 or APECO1_2878 or APECO1_4274

13. L-Isoleucine:2-oxoglutarate aminotransferase (MNXR31743_i), EC 2.6.1.42, 2.6.1.67
   2-oxoglutarate + L-isoleucine zwitterion <=> (S)-3-methyl-2-oxovalerate + L-glutamate  (intracellular)
   Genes: APECO1_2701

14. L-Isoleucine:oxygen oxidoreductase (deaminating) (MNXR5949_i), EC 1.4.3.2
   H2O + L-isoleucine zwitterion + dioxygen <=> NH4(+) + hydrogen peroxide + (S)-3-methyl-2-oxovalerate  (intracellular)
   Genes: APECO1_2701

15. L-leucine:NAD+ oxidoreductase (deaminating) (MNXR5732_i), EC 1.4.1.9
   H(+) + NADH(2-) + NH4(+) + 4-methyl-2-oxopentanoate <=> L-leucine zwitterion + H2O + NAD(+)  (intracellular)
   Genes: APECO1_2701

16. L-Leucine:2-oxoglutarate aminotransferase (MNXR31792_i), EC 2.6.1.42, 2.6.1.6, 2.6.1.67
   4-methyl-2-oxopentanoate + L-glutamate <=> L-leucine zwitterion + 2-oxoglutarate  (intracellular)
   Genes: APECO1_2701

17. L-Valine:NAD+ oxidoreductase(deaminating) (MNXR14818_i), EC 1.4.1.23, 1.4.1.9
   H(+) + NADH(2-) + NH4(+) + 3-methyl-2-oxobutanoate <=> L-valine zwitterion + H2O + NAD(+)  (intracellular)
   Genes: APECO1_2701 or APECO1_2878 or APECO1_4274

18. (R)-Methylmalonyl-CoA CoA-carbonylmutase (MNXR3604_i), EC 5.4.99.2
   succinyl-CoA(5-) <=> (R)-methylmalonyl-CoA(5-)  (intracellular)
   Genes: APECO1_3613

19. (S)-3-Hydroxyisobutyryl-CoA hydro-lyase (MNXR32870_i), EC 4.2.1.17
   H2O + methacrylyl-CoA <=> (S)-3-hydroxyisobutyryl-CoA  (intracellular)
   Genes: APECO1_2611 or APECO1_4225